# Aminobenzoate degradation - Bordetella bronchiseptica 253
KEGG pathway bbh00627
Organism: Bordetella bronchiseptica 253 (Prokaryotes > Bacteria > Betaproteobacteria > Bordetella)
Projected from a reference pathway through KEGG orthologs, so not all of it need apply to this organism.
Class: Metabolism > Xenobiotics biodegradation and metabolism

## Reactions
Anthranilate => Catechol. Anthranilate + Oxygen + NADH + H+ <=> Catechol + Ammonia + CO2 + NAD+ (R00823, EC 1.14.12.1). Catalysed by anthranilate 1,2-dioxygenase large subunit: BN112_1865, BN112_3140; anthranilate 1,2-dioxygenase small subunit: BN112_1866, BN112_3141.
Anthranilate => Catechol. Anthranilate + Oxygen + NADPH + H+ <=> Catechol + Ammonia + CO2 + NADP+ (R00825, EC 1.14.12.1). Catalysed by anthranilate 1,2-dioxygenase large subunit: BN112_1865, BN112_3140; anthranilate 1,2-dioxygenase small subunit: BN112_1866, BN112_3141.
2,3-Dihydroxybenzoate => Catechol. 2,3-Dihydroxybenzoate <=> Catechol + CO2 (R00821, EC 4.1.1.46). Catalysed by 2,3-dihydroxybenzoate decarboxylase: BN112_3146.
Anthranilate => Anthraniloyl-CoA. ATP + Anthranilate + CoA <=> AMP + Diphosphate + Anthraniloyl-CoA (R00982, EC 6.2.1.32). Catalysed by 2-aminobenzoate-CoA ligase: BN112_4009.
Anthraniloyl-CoA => 2-Amino-5-oxocyclohex-1-enecarbonyl-CoA. Anthraniloyl-CoA + Oxygen + 2 NADH + 2 H+ <=> 2-Amino-5-oxocyclohex-1-enecarbonyl-CoA + H2O + 2 NAD+ (R03998, EC 1.14.13.40). Catalysed by anthraniloyl-CoA monooxygenase: BN112_4005.
Anthraniloyl-CoA => 2-Amino-5-oxocyclohex-1-enecarbonyl-CoA. Anthraniloyl-CoA + Oxygen + 2 NADPH + 2 H+ <=> 2-Amino-5-oxocyclohex-1-enecarbonyl-CoA + H2O + 2 NADP+ (R03999, EC 1.14.13.40). Catalysed by anthraniloyl-CoA monooxygenase: BN112_4005.
Benzoyl phosphate => Benzoate. Benzoyl phosphate + H2O <=> Benzoate + Orthophosphate (R01421, EC 3.6.1.7). Catalysed by acylphosphatase: BN112_3444.
Vanillate => 3,4-Dihydroxybenzoate. Vanillate + Oxygen + NADH + H+ <=> 3,4-Dihydroxybenzoate + NAD+ + H2O + Formaldehyde (R05274, EC 1.14.13.82). Catalysed by vanillate monooxygenase ferredoxin subunit: vanB (BN112_3650).
(S)-4-Hydroxymandelate => 4-Hydroxyphenylglyoxylate. (S)-4-Hydroxymandelate + Acceptor <=> 4-Hydroxyphenylglyoxylate + Reduced acceptor (R04160, EC 1.1.99.31). Catalysed by (S)-mandelate dehydrogenase: lldD (BN112_2341).
(S)-Mandelate => alpha-Oxo-benzeneacetic acid. (S)-Mandelate + FMN <=> alpha-Oxo-benzeneacetic acid + Reduced FMN (R07664, EC 1.1.99.31). Catalysed by (S)-mandelate dehydrogenase: lldD.
Phenol => 4-Hydroxybenzoate. 4-Hydroxybenzoate <=> Phenol + CO2 (R01238, EC 4.1.1.61). Catalysed by flavin prenyltransferase: BN112_3026.
Nitrobenzene => Catechol. Nitrobenzene + Oxygen + NADH + H+ <=> Catechol + Nitrite + NAD+ (R07706, EC 1.14.12.23). Catalysed by naphthalene 1,2-dioxygenase ferredoxin component: ndoA (BN112_1870).
Crotonoyl-CoA => (S)-3-Hydroxybutanoyl-CoA. (S)-3-Hydroxybutanoyl-CoA <=> Crotonoyl-CoA + H2O (R03026, EC 4.2.1.17). Catalysed by enoyl-CoA hydratase: BN112_3809.
Benzonitrile => Benzoate. Benzonitrile + 2 H2O <=> Benzoate + Ammonia (R05591, EC 3.5.5.1). Catalysed by nitrilase: BN112_2334.
Benzamide => Benzoate. Benzamide + H2O <=> Benzoate + Ammonia (R05590, EC 3.5.1.4). Catalysed by amidase: BN112_1185, BN112_2801, BN112_0310, BN112_3442, BN112_4292.
2-Pyrone-4,6-dicarboxylate => (1E)-4-Oxobut-1-ene-1,2,4-tricarboxylate. 2-Pyrone-4,6-dicarboxylate + H2O <=> (1E)-4-Oxobut-1-ene-1,2,4-tricarboxylate (R04277, EC 3.1.1.57). Catalysed by 2-pyrone-4,6-dicarboxylate lactonase: BN112_0173.
